Reactions with no subsystem in Pseudomonas stutzeri (strain A1501) (part 3 of 6)
Subsystem of Path2Models BMID000000141999, a genome-scale metabolic model of Pseudomonas stutzeri (strain A1501). It holds 895 reactions and 672 genes.

291. MNXR37951_i, EC 2.-.-.-
   H(+) + ADP + (heptosyl)2-Kdo2-lipid A <-> ADP-L-glycero-beta-D-manno-heptose + heptosyl-Kdo2-lipid A  (intracellular)
   Genes: MetaCyc_GJER_3844_MONOMER

292. MNXR37953_i, EC 2.4.-.-
   2 H(+) + ADP-L-glycero-beta-D-manno-heptose + Kdo2-lipid A(6-) <-> ADP + heptosyl-Kdo2-lipid A  (intracellular)
   Genes: MetaCyc_GJER_3843_MONOMER

293. MNXR24189_i
   H(+) + heptosyl-Kdo2-lipid IVA + ADP <-> (KDO)2-lipid IVA + ADP-L-glycero-beta-D-manno-heptose  (intracellular)
   Genes: MetaCyc_GJER_3843_MONOMER

294. MNXR37961_i, EC 2.4.-.-
   H(+) + ADP + lipid A-core <-> ADP-L-glycero-beta-D-manno-heptose + galactosyl-(glucosyl)3-(heptosyl)3-Kdo2-lipid A-bisphosphate  (intracellular)

295. MNXR63785_i
   H(+) + UDP + alpha,alpha-trehalose <-> D-glucopyranose + UDP-D-glucose(2-)  (intracellular)
   Genes: MetaCyc_GJER_34_MONOMER or MetaCyc_GJER_489_MONOMER

296. D-Glucose-1-phosphate phosphohydrolase, EC 3.1.3.10
   H2O + alpha-D-glucose 1-phosphate(2-) <-> D-glucopyranose + phosphate  (intracellular)

297. MNXR62565_i, EC 3.2.1.-
   starch + H2O <-> D-glucopyranose + linear maltodextrin + beta-maltose  (intracellular)
   Genes: MetaCyc_GJER_2136_MONOMER or MetaCyc_GJER_2151_MONOMER or MetaCyc_GJER_2152_MONOMER or MetaCyc_GJER_3482_MONOMER

298. 1,4-alpha-D-Glucan:orthophosphate alpha-D-glucosyltransferase, EC 2.4.1.1
   linear maltodextrin + phosphate <-> linear maltodextrin + alpha-D-glucose 1-phosphate(2-)  (intracellular)
   Genes: MetaCyc_GJER_323_MONOMER

299. MNXR63227_i, EC 3.2.1.68
   H2O + glycogen <-> linear maltodextrin  (intracellular)
   Genes: MetaCyc_GJER_2140_MONOMER

300. MNXR61690_i, EC 3.2.1.141
   alpha,alpha-trehalose + linear maltodextrin <-> a maltooligosyl-trehalose  (intracellular)
   Genes: MetaCyc_GJER_2136_MONOMER or MetaCyc_GJER_2151_MONOMER or MetaCyc_GJER_2152_MONOMER or MetaCyc_GJER_3482_MONOMER

301. MNXR61837_i, EC 5.4.99.15
   linear maltodextrin <-> a maltooligosyl-trehalose  (intracellular)
   Genes: MetaCyc_GJER_2138_MONOMER

302. MNXR62566_i, EC 2.4.1.25
   linear maltodextrin + alpha-D-glucose <-> linear maltodextrin + beta-maltose  (intracellular)
   Genes: MetaCyc_GJER_2137_MONOMER

303. MNXR39720_i, EC 3.2.1.20
   H2O + alpha-maltotriose <-> beta-maltose + alpha-D-glucose  (intracellular)

304. MNXR61672_i, EC 3.2.1.1
   starch + H2O <-> glucose + beta-maltose  (intracellular)
   Genes: MetaCyc_GJER_2136_MONOMER or MetaCyc_GJER_2151_MONOMER or MetaCyc_GJER_2152_MONOMER or MetaCyc_GJER_3482_MONOMER

305. MNXR36980_i, EC 5.4.99.16
   alpha,alpha-trehalose <-> beta-maltose  (intracellular)
   Genes: MetaCyc_GJER_34_MONOMER or MetaCyc_GJER_489_MONOMER

306. MNXR39733_i
   beta-D-glucose + alpha-maltoheptaose <-> alpha-maltohexaose + beta-maltose  (intracellular)
   Genes: MetaCyc_GJER_2137_MONOMER

307. MNXR39730_i, EC 2.4.1.25
   beta-D-glucose + alpha-maltotetraose <-> alpha-maltotriose + beta-maltose  (intracellular)
   Genes: MetaCyc_GJER_2137_MONOMER

308. MNXR39737_i, EC 2.4.1.1
   alpha-maltotriose + alpha-D-glucose 1-phosphate(2-) <-> alpha-maltotetraose + phosphate  (intracellular)
   Genes: MetaCyc_GJER_323_MONOMER

309. MNXR37145_i, EC 2.4.1.1
   alpha-maltotetraose + alpha-D-glucose 1-phosphate(2-) <-> glycogen + phosphate  (intracellular)
   Genes: MetaCyc_GJER_323_MONOMER

310. MNXR61973_i, EC 2.4.1.1
   limit dextrin + alpha-D-glucose 1-phosphate(2-) <-> glycogen + phosphate  (intracellular)
   Genes: MetaCyc_GJER_323_MONOMER

311. MNXR61970_i, EC 2.4.1.18
   alpha-D-glucose <-> glycogen  (intracellular)
   Genes: MetaCyc_GJER_2150_MONOMER

312. MNXR22897_i, EC 2.4.1.18
   glycogen <-> a glucosylated glycogenin  (intracellular)

313. MNXR63884_i, EC 3.2.1.33
   H2O + limit dextrin <-> alpha-maltotetraose + a debranched limit dextrin  (intracellular)
   Genes: MetaCyc_GJER_2140_MONOMER

314. MNXR37839_i, EC 2.4.1.1
   alpha-D-glucose 1-phosphate(2-) <-> a debranched limit dextrin + phosphate  (intracellular)
   Genes: MetaCyc_GJER_323_MONOMER

315. MNXR19762_i, EC 3.2.1.33
   beta-D-glucose + a debranched limit dextrin <-> a limit dextrin with short branches + H2O  (intracellular)

316. MNXR63669_i, EC 2.4.1.25
   limit dextrin <-> a limit dextrin with short branches  (intracellular)
   Genes: MetaCyc_GJER_2137_MONOMER

317. MNXR62592_i, EC 2.4.1.25
   alpha-maltotriose + glucan <-> D-glucopyranose + glucan  (intracellular)
   Genes: MetaCyc_GJER_2137_MONOMER

318. MNXR61734_i, EC 3.2.1.1, 3.2.1.98
   H2O + alpha-D-glucose <-> alpha-maltohexaose + alpha-D-glucose  (intracellular)
   Genes: MetaCyc_GJER_3484_MONOMER or MetaCyc_GJER_2136_MONOMER or MetaCyc_GJER_2151_MONOMER or MetaCyc_GJER_2152_MONOMER or MetaCyc_GJER_3482_MONOMER

319. MNXR63885_i, EC 2.4.1.1
   phosphate + alpha-D-glucose <-> alpha-D-glucose 1-phosphate(2-) + alpha-D-glucose  (intracellular)
   Genes: MetaCyc_GJER_323_MONOMER

320. MNXR14470_i, EC 3.2.1.-, 3.2.1.20, 3.2.1.3
   H2O + nigerose <-> 2 alpha-D-glucose  (intracellular)
   Genes: MetaCyc_GJER_1499_MONOMER or MetaCyc_GJER_1750_MONOMER or MetaCyc_GJER_1752_MONOMER or MetaCyc_GJER_1755_MONOMER

321. MNXR13851_i, EC 3.2.1.28
   beta-D-glucose + alpha-D-glucose <-> alpha,alpha-trehalose + H2O  (intracellular)
   Genes: MetaCyc_GJER_3889_MONOMER

322. alpha,alpha-trehalose:phosphate alpha-D-glucosyltransferase, EC 2.4.1.231
   alpha,alpha-trehalose + phosphate <-> alpha-D-glucose 1-phosphate(2-) + alpha-D-glucose  (intracellular)
   Genes: MetaCyc_GJER_34_MONOMER or MetaCyc_GJER_489_MONOMER

323. MNXR63373_i, EC 2.4.1.18
   alpha-D-glucose <-> starch  (intracellular)
   Genes: MetaCyc_GJER_2150_MONOMER

324. MNXR22478_i, EC 3.2.1.1
   starch + H2O <-> a large-branched glucan  (intracellular)
   Genes: MetaCyc_GJER_2136_MONOMER or MetaCyc_GJER_2151_MONOMER or MetaCyc_GJER_2152_MONOMER or MetaCyc_GJER_3482_MONOMER

325. MNXR61972_i, EC 2.4.1.21
   ADP + alpha-D-glucose <-> ADP-D-glucose + alpha-D-glucose  (intracellular)
   Genes: MetaCyc_GJER_2135_MONOMER

326. MNXR61869_i, EC 3.2.1.1
   H2O + alpha-D-glucose <-> alpha-maltopentaose + alpha-D-glucose  (intracellular)
   Genes: MetaCyc_GJER_2136_MONOMER or MetaCyc_GJER_2151_MONOMER or MetaCyc_GJER_2152_MONOMER or MetaCyc_GJER_3482_MONOMER

327. MNXR22483_i, EC 2.4.1.25
   a long-linear glucan + alpha-D-glucose <-> a short glucan  (intracellular)
   Genes: MetaCyc_GJER_2137_MONOMER

328. MNXR22480_i, EC 3.2.1.1
   H2O + a long-linear glucan <-> a short glucan  (intracellular)
   Genes: MetaCyc_GJER_2136_MONOMER or MetaCyc_GJER_2151_MONOMER or MetaCyc_GJER_2152_MONOMER or MetaCyc_GJER_3482_MONOMER

329. MNXR22870_i, EC 2.4.1.-
   H(+) + alpha,alpha-trehalose 6-phosphate(2-) + ADP <-> alpha-D-glucose 6-phosphate(2-) + ADP-D-glucose  (intracellular)
   Genes: MetaCyc_GJER_3229_MONOMER

330. MNXR61575_i, EC 2.4.1.36
   H(+) + alpha-D-glucose 6-phosphate(2-) + GDP-D-glucose <-> H(+) + GDP(2-) + alpha,alpha-trehalose 6-phosphate(2-)  (intracellular)
   Genes: MetaCyc_GJER_3229_MONOMER

331. MNXR55552_i, EC 2.7.6.5
   H(+) + guanosine 3',5'-bis(diphosphate) + AMP <-> ATP + GDP(2-)  (intracellular)
   Genes: MetaCyc_GJER_2664_MONOMER

332. MNXR63988_i, EC 1.17.4.-
   H2O + dGDP + an oxidized NrdH glutaredoxin-like protein <-> GDP(2-) + a reduced NrdH glutaredoxin-like protein  (intracellular)

333. MNXR62119_i, EC 1.17.4.-
   CDP + an oxidized NrdH glutaredoxin-like protein <-> H2O + dCDP + a reduced NrdH glutaredoxin-like protein  (intracellular)

334. MNXR63986_i, EC 1.17.4.-
   UDP + a reduced NrdH glutaredoxin-like protein <-> H2O + dUDP + an oxidized NrdH glutaredoxin-like protein  (intracellular)

335. MNXR63987_i, EC 1.17.4.-
   H2O + dADP + an oxidized NrdH glutaredoxin-like protein <-> ADP + a reduced NrdH glutaredoxin-like protein  (intracellular)

336. RXN-14063
   adenosylcobinamide + GTP <-> adenosylcobinamide phosphate(1-) + GDP(2-) + H(+)  (intracellular)

337. MNXR61609_i, EC 2.7.1.156
   H(+) + a purine diphosphate + adenosylcobinamide phosphate(1-) <-> a purine triphosphate + adenosylcobinamide  (intracellular)
   Genes: MetaCyc_GJER_1298_MONOMER

338. MNXR37560_i, EC 2.4.1.1
   a linear malto-oligosaccharide + phosphate <-> a linear malto-oligosaccharide + alpha-D-glucose 1-phosphate(2-)  (intracellular)
   Genes: MetaCyc_GJER_323_MONOMER

339. MNXR37629_i, EC 2.4.1.1
   a long-linear glucan + phosphate <-> a long-linear glucan + alpha-D-glucose 1-phosphate(2-)  (intracellular)
   Genes: MetaCyc_GJER_323_MONOMER

340. MNXR37313_i
   beta-D-glucose 1-phosphate(2-) <-> alpha-D-glucose 1-phosphate(2-)  (intracellular)

341. MNXR63104_i, EC 3.2.1.21
   H2O + neolinustatin <-> beta-D-glucose + lotaustralin  (intracellular)
   Genes: MetaCyc_GJER_2721_MONOMER or MetaCyc_GJER_2884_MONOMER

342. MNXR23025_i, EC 3.2.1.21
   H2O + cis-beta-D-glucosyl-2-hydroxycinnamate <-> beta-D-glucose + cis-2-coumarate  (intracellular)
   Genes: MetaCyc_GJER_2721_MONOMER or MetaCyc_GJER_2884_MONOMER

343. cellobiose glucohydrolase, EC 3.2.1.108, 3.2.1.21, 3.2.1.74
   2 beta-D-glucose <-> beta-cellobiose + H2O  (intracellular)
   Genes: MetaCyc_GJER_2721_MONOMER or MetaCyc_GJER_2884_MONOMER

344. MNXR63102_i, EC 3.2.1.21
   H2O + (R)-4-hydroxymandelonitrile beta-D-glucoside <-> beta-D-glucose + hydrogen cyanide + 4-hydroxybenzaldehyde  (intracellular)
   Genes: MetaCyc_GJER_2721_MONOMER or MetaCyc_GJER_2884_MONOMER

345. MNXR63103_i, EC 3.2.1.21
   H2O + linustatin <-> beta-D-glucose + linamarin  (intracellular)
   Genes: MetaCyc_GJER_2721_MONOMER or MetaCyc_GJER_2884_MONOMER

346. MNXR49061_i, EC 3.2.1.21
   beta-D-glucose + a non glucosylated glucose acceptor <-> beta-D-glucoside + H2O  (intracellular)
   Genes: MetaCyc_GJER_2721_MONOMER or MetaCyc_GJER_2884_MONOMER

347. 3-mercaptopyruvate:cyanide sulfurtransferase, EC 2.8.1.2
   H(+) + pyruvate + isothiocyanic acid <-> H(+) + 3-mercaptopyruvate + hydrogen cyanide  (intracellular)
   Genes: MetaCyc_GJER_1363_MONOMER

348. MNXR63976_i, EC 3.2.1.86
   H2O + methyl β-D-glucoside 6-phosphate <-> methanol + beta-D-glucose 6-phosphate(2-)  (intracellular)
   Genes: MetaCyc_GJER_2884_MONOMER

349. methanol:hydrogen-peroxide oxidoreductase, EC 1.11.1.21, 1.11.1.6, 1.11.1.7
   2 H2O + formaldehyde <-> methanol + hydrogen peroxide  (intracellular)
   Genes: PST_0039 or PST_0811 or PST_3568 or PST_1629

350. MNXR62022_i, EC 3.1.1.61
   methanol + peptidyl-glutamate <-> a protein-L-glutamate--O5-methyl-ester + H2O  (intracellular)
   Genes: MetaCyc_GJER_3878_MONOMER or MetaCyc_GJER_2561_MONOMER

351. MNXR61903_i, EC 2.1.1.80
   S-adenosyl-L-methionine + peptidyl-glutamate <-> a protein-L-glutamate--O5-methyl-ester + S-adenosyl-L-homocysteine  (intracellular)
   Genes: MetaCyc_GJER_1388_MONOMER or MetaCyc_GJER_3879_MONOMER

352. MNXR9218_i, EC 2.1.1.195
   2 H(+) + S-adenosyl-L-homocysteine + cobalt-precorrin-6A <-> S-adenosyl-L-methionine + cobalt-precorrin-5B  (intracellular)

353. MNXR9226_i, EC 3.7.1.12
   H2O + cobalt-precorrin-5A <-> H(+) + cobalt-precorrin-5B + acetaldehyde  (intracellular)

354. MNXR1047_i, EC 1.11.1.6
   2 H2O + acetaldehyde <-> hydrogen peroxide + ethanol  (intracellular)
   Genes: MetaCyc_GJER_92_MONOMER or MetaCyc_GJER_812_MONOMER or MetaCyc_GJER_1628_MONOMER or MetaCyc_GJER_3235_MONOMER or MetaCyc_GJER_3563_MONOMER or MetaCyc_GJER_39_MONOMER

355. fluoroacetaldehyde:L-threonine aldehydetransferase, EC 2.2.1.8
   4-fluoro-L-threonine zwitterion + acetaldehyde <-> L-threonine zwitterion + fluoroacetaldehyde  (intracellular)

356. MNXR21689_i
   fluoroacetaldehyde + glycerone phosphate <-> 5-fluoro-5-deoxy-d-ribulose-1-phosphate  (intracellular)

357. MNXR21688_i, EC 5.3.1.-
   5-fluoro-5-deoxy-D-ribose-1-phosphate <-> 5-fluoro-5-deoxy-d-ribulose-1-phosphate  (intracellular)
   Genes: MetaCyc_GJER_2340_MONOMER

358. pyruvate carboxy-lyase (acetaldehyde-forming), EC 4.1.1.1, 4.1.1.7, 4.1.1.72, 4.1.1.74, 4.1.1.82
   H(+) + pyruvate <-> CO(2) + acetaldehyde  (intracellular)
   Genes: MetaCyc_GJER_111_MONOMER or MetaCyc_GJER_1509_MONOMER

359. MNXR19333_i, EC 1.13.12.16
   nitroethane + dioxygen <-> nitrite + acetaldehyde + MNXM9214_i  (intracellular)
   Genes: MetaCyc_GJER_3865_MONOMER

360. MNXR63891_i, EC 4.1.2.5
   2-amino-3-hydroxybutanoic acid <-> glycine + acetaldehyde  (intracellular)
   Genes: MetaCyc_GJER_1369_MONOMER

361. acetyl-CoA:acetoin O-acetyltransferase, EC 2.3.1.190
   H(+) + NADH(2-) + acetyl-CoA(4-) + acetaldehyde <-> CoA + acetoin + NAD(+)  (intracellular)

362. MNXR61473_i, EC 1.8.1.4
   H(+) + NADH(2-) + a [lipoyl-carrier protein] N6-lipoyl-L-lysine <-> a [lipoyl-carrier protein] N6-dihydrolipoyl-L-lysine + NAD(+)  (intracellular)
   Genes: MetaCyc_GJER_1682_MONOMER or MetaCyc_GJER_1876_MONOMER

363. MNXR23378_i, EC 1.8.1.4
   H(+) + NADH(2-) + a [glycine-cleavage complex H protein] N6-lipoyl-L-lysine <-> a [glycine-cleavage complex H protein] N6-dihydrolipoyl-L-lysine + NAD(+)  (intracellular)
   Genes: MetaCyc_GJER_1682_MONOMER

364. MNXR20390_i, EC 2.1.2.10
   a [glycine-cleavage complex H protein] N6-aminomethyldihydrolipoyl-L-lysine + (6S)-5,6,7,8-tetrahydrofolate <-> a [glycine-cleavage complex H protein] N6-dihydrolipoyl-L-lysine + NH4(+) + (6R)-5,10-methylenetetrahydrofolate  (intracellular)
   Genes: MetaCyc_GJER_1219_MONOMER or MetaCyc_GJER_4059_MONOMER

365. R09093
   (6R)-5,10-methylenetetrahydrofolate + H2O <-> formaldehyde + (6S)-5,6,7,8-tetrahydrofolate  (intracellular)

366. MNXR62026_i, EC 2.1.2.9
   (6S)-5,6,7,8-tetrahydrofolate + N-formylmethionyl-tRNA(fMet) <-> 10-formyltetrahydrofolate(2-) + L-methionyl-tRNA(fMet)  (intracellular)
   Genes: MetaCyc_GJER_20_MONOMER

367. RXN-13907
   L-phenylalanine + 10-formyltetrahydrofolate(2-) + dioxygen <-> L-tyrosine zwitterion + 10-formyltetrahydrofolate-4a-carbinolamine: C20H21N7O8  (intracellular)
   Genes: MetaCyc_GJER_3557_MONOMER

368. R07465
   2-iminoacetate + C15815 + L-tyrosine zwitterion <-> 4-methyl-5-(2-phosphonatooxyethyl)thiazole(2-)  (intracellular)
   Genes: PST_3983

369. R07464
   4-methyl-5-(2-phosphonatooxyethyl)thiazole(2-) <-> C15815 + 1-deoxy-D-xylulose 5-phosphate(2-) + L-tyrosine zwitterion  (intracellular)
   Genes: PST_3983

370. RXN-14007
   1-methylthio-xylulose 5-phosphate: C6H11O7PS + 2 H(+) <-> 1-deoxy-D-xylulose 5-phosphate(2-) + methanethiol  (intracellular)

371. O-acetyl-L-homoserine:methanethiol 3-amino-3-carboxypropyltransferase, EC 2.5.1.49, 4.2.99.10
   H(+) + acetate + L-methionine zwitterion <-> methanethiol + O-acetyl-L-homoserine zwitterion  (intracellular)
   Genes: MetaCyc_GJER_568_MONOMER

372. MNXR57578_i, EC 4.1.99.19
   2 H(+) + 2-iminoacetate + 5'-deoxyadenosine + L-methionine zwitterion + 4-methylphenol + an oxidized electron acceptor <-> S-adenosyl-L-methionine + AH2 + L-tyrosine zwitterion  (intracellular)

373. ammonia monooxygenase, EC 1.14.99.39
   H2O + hydroxylamine + an oxidized electron acceptor <-> NH4(+) + AH2 + dioxygen  (intracellular)
   Genes: MetaCyc_GJER_4032_MONOMER

374. hydrogen:(acceptor) oxidoreductase, EC 1.12.1.2, 1.12.2.1, 1.12.99.6
   AH2 <-> an oxidized electron acceptor + H2  (intracellular)
   Genes: MetaCyc_GJER_95_MONOMER

375. MNXR63436_i, EC 1.14.99.-
   AH2 + beta-zeacarotene + dioxygen <-> hydroxy-β-zeacarotene + H2O + an oxidized electron acceptor  (intracellular)
   Genes: MetaCyc_GJER_3866_MONOMER

376. MNXR58323_i, EC 1.14.19.-, 1.14.19.6
   2 H2O + linoleate + an oxidized electron acceptor <-> AH2 + oleate + dioxygen  (intracellular)
   Genes: MetaCyc_GJER_57_MONOMER

377. MNXR62003_i, EC 1.1.99.13
   AH2 + 3'-ketolactose <-> an oxidized electron acceptor + alpha-lactose  (intracellular)

378. MNXR62680_i, EC 1.3.99.-
   AH2 + (2E)-3-[(3aS,4S,5R,7aS)-5-hydroxy-7a-methyl-1-oxo-octahydro-1H-inden-4-yl]prop-2-enoyl-CoA <-> 5-hydroxy-3-[(3aS,4S,5R,7aS)-7a-methyl-1,5-dioxo-octahydro-1H-inden-4-yl]propanoyl-CoA + an oxidized electron acceptor  (intracellular)
   Genes: MetaCyc_GJER_100_MONOMER

379. MNXR22342_i, EC 1.1.1.145
   H(+) + NADPH + 3-[(3aS,4S,7aS)-7a-methyl-1,5-dioxo-octahydro-1H-inden-4-yl]propanoyl-CoA <-> 5-hydroxy-3-[(3aS,4S,5R,7aS)-7a-methyl-1,5-dioxo-octahydro-1H-inden-4-yl]propanoyl-CoA + NADP(+)  (intracellular)

380. NADPH2:quinone oxidoreductase, EC 1.6.5.5
   a quinone + NADPH <-> NADP(+) + semiquinone  (intracellular)
   Genes: MetaCyc_GJER_25_MONOMER

381. MNXR63284_i, EC 1.1.1.36
   H(+) + NADPH + acetoacetyl-CoA <-> (R)-3-hydroxybutanoyl-CoA(4-) + NADP(+)  (intracellular)
   Genes: MetaCyc_GJER_685_MONOMER

382. reduced-riboflavin:NADP+ oxidoreductase, EC 1.5.1.30, 1.5.1.41
   2 H(+) + riboflavin + NADPH <-> H(+) + reduced riboflavin + NADP(+)  (intracellular)
   Genes: MetaCyc_GJER_3597_MONOMER

383. RXN-14050
   1-pyrroline-3-hydroxy-5-carboxylate + NADP(+) + 2 H2O <-> NADPH + H(+) + 4-hydroxy-L-glutamate: C5H8NO5  (intracellular)
   Genes: MetaCyc_GJER_1242_MONOMER

384. MNXR61943_i, EC 2.3.1.85
   H(+) + acetyl-CoA(4-) + NADPH + malonyl-CoA <-> CoA + CO(2) + oleate + NADP(+)  (intracellular)
   Genes: MetaCyc_GJER_621_MONOMER

385. MNXR64033_i, EC 2.3.1.41
   a cis-delta7-C26:1-[acp] + a malonyl-[acp] <-> a cis-delta9-3-oxo-C28:1-[acp] + CO(2) + holo-[acyl-carrier protein]  (intracellular)
   Genes: MetaCyc_GJER_1891_MONOMER or MetaCyc_GJER_2615_MONOMER

386. MNXR64084_i, EC 2.3.1.41
   a cis-delta15-C34:1-[acp] + a malonyl-[acp] <-> a cis-delta17-3-oxo-C36:1-[acp] + CO(2) + holo-[acyl-carrier protein]  (intracellular)
   Genes: MetaCyc_GJER_1891_MONOMER or MetaCyc_GJER_2615_MONOMER

387. MNXR64086_i, EC 1.1.1.100
   H(+) + a cis-delta17-3-oxo-C36:1-[acp] + NADPH <-> a cis-delta17-3-hydroxyC36:1-[acp] + NADP(+)  (intracellular)
   Genes: MetaCyc_GJER_2617_MONOMER or MetaCyc_GJER_3143_MONOMER

388. protein-dithiol:NADP+ oxidoreductase, EC 1.8.1.8
   H(+) + [protein]-disulfide + NADPH <-> [protein]-dithiol + NADP(+)  (intracellular)
   Genes: MetaCyc_GJER_3266_MONOMER or MetaCyc_GJER_3379_MONOMER

389. RXN-14014
   (4S)-4-hydroxy-2,3,4,5-tetrahydro-(2S)-dipicolinate + NADPH + H(+) <-> (S)-2,3,4,5-tetrahydrodipicolinate(2-) + NADP(+) + H2O  (intracellular)
   Genes: MetaCyc_GJER_3320_MONOMER

390. MNXR24132_i, EC 1.3.1.10
   H(+) + a trans-Δ3-cis-Δ5-dodecenoyl-[acp] + NADPH <-> a cis-Δ5-dodecenoyl-[acp] + NADP(+)  (intracellular)

391. MNXR37315_i, EC 2.3.1.41
   a 3-oxo-cis-Δ7-tetradecenoyl-[acp] + CO(2) + holo-[acyl-carrier protein] <-> a cis-Δ5-dodecenoyl-[acp] + a malonyl-[acp]  (intracellular)
   Genes: MetaCyc_GJER_1891_MONOMER or MetaCyc_GJER_2615_MONOMER

392. MNXR64009_i, EC 2.3.1.41
   a cis-delta17-C36:1-[acp] + a malonyl-[acp] <-> a cis-delta19-3-oxo-C38:1-[acp] + CO(2) + holo-[acyl-carrier protein]  (intracellular)
   Genes: MetaCyc_GJER_1891_MONOMER or MetaCyc_GJER_2615_MONOMER

393. MNXR64020_i, EC 2.3.1.41
   a cis-delta11-3-oxo-C30:1-[acp] + CO(2) + holo-[acyl-carrier protein] <-> a cis-delta9-C28:1-[acp] + a malonyl-[acp]  (intracellular)
   Genes: MetaCyc_GJER_1891_MONOMER or MetaCyc_GJER_2615_MONOMER

394. MNXR64045_i, EC 2.3.1.41
   a cis-delta5-C24:1-[acp] + a malonyl-[acp] <-> a cis-delta7-3-oxo-C26:1-[acp] + CO(2) + holo-[acyl-carrier protein]  (intracellular)
   Genes: MetaCyc_GJER_1891_MONOMER or MetaCyc_GJER_2615_MONOMER

395. MNXR37885_i, EC 2.3.1.41
   CO(2) + a 3-oxo-palmitoyl-[acp] + holo-[acyl-carrier protein] <-> a myristoyl-[acp] + a malonyl-[acp]  (intracellular)

396. MNXR37201_i, EC 2.3.1.-
   holo-[acyl-carrier protein] + Kdo2-lipid A(6-) <-> (KDO)2-(lauroyl)-lipid IVA + a myristoyl-[acp]  (intracellular)

397. MNXR23880_i, EC 1.3.1.39
   H(+) + NADPH + a trans tetradec-2-enoyl-[acp] <-> NADP(+) + a myristoyl-[acp]  (intracellular)
   Genes: MetaCyc_GJER_1119_MONOMER or MetaCyc_GJER_3205_MONOMER

398. MNXR23953_i, EC 1.3.1.9
   H(+) + NADH(2-) + a trans tetradec-2-enoyl-[acp] <-> a myristoyl-[acp] + NAD(+)  (intracellular)

399. MNXR63797_i, EC 2.3.1.41
   H(+) + a myristoyl-[acp] + malonyl-CoA <-> CoA + CO(2) + a 3-oxo-palmitoyl-[acp]  (intracellular)
   Genes: MetaCyc_GJER_621_MONOMER or MetaCyc_GJER_1119_MONOMER or MetaCyc_GJER_1891_MONOMER or MetaCyc_GJER_2615_MONOMER or MetaCyc_GJER_3205_MONOMER

400. MNXR23882_i, EC 1.1.1.100
   H(+) + NADPH + a 3-oxo-palmitoyl-[acp] <-> an (R)-3-hydroxypalmitoyl-[acp] + NADP(+)  (intracellular)
   Genes: MetaCyc_GJER_621_MONOMER or MetaCyc_GJER_685_MONOMER

401. MNXR20008_i, EC 4.2.1.59
   H2O + a trans hexadecenoyl-[acp] <-> an (R)-3-hydroxypalmitoyl-[acp]  (intracellular)
   Genes: MetaCyc_GJER_621_MONOMER

402. MNXR64145_i, EC 1.-.-.-
   H2O + NADP(+) + a (R)-2-hydroxy straight chain 2,3,4-saturated fatty acid <-> H(+) + dioxygen + NADPH + a straight chain 2,3,4-saturated fatty acid  (intracellular)
   Genes: MetaCyc_GJER_3277_MONOMER

403. MNXR64149_i, EC 6.2.1.-
   diphosphate(3-) + AMP + a straight chain 2,3,4-saturated fatty acyl CoA <-> CoA + ATP + a straight chain 2,3,4-saturated fatty acid  (intracellular)
   Genes: MetaCyc_GJER_106_MONOMER or MetaCyc_GJER_604_MONOMER or MetaCyc_GJER_911_MONOMER or MetaCyc_GJER_2955_MONOMER or MetaCyc_GJER_2956_MONOMER

404. MNXR64148_i, EC 1.2.1.-
   H2O + fatty aldehyde + NAD(+) <-> 2 H(+) + NADH(2-) + a straight chain 2,3,4-saturated fatty acid  (intracellular)

405. MNXR37719_i, EC 1.5.1.-
   5,6,7,8-tetrahydrobiopterin + NAD(+) <-> H(+) + NADH(2-) + 7,8-dihydrobiopterin  (intracellular)

406. MNXR37718_i, EC 4.2.1.96
   4a-hydroxytetrahydrobiopterin <-> H2O + 7,8-dihydrobiopterin  (intracellular)
   Genes: MetaCyc_GJER_3558_MONOMER

407. RXN0-7024
   (-)-ureidoglycolate + NAD(+) <-> oxalurate + NADH(2-) + H(+)  (intracellular)

408. MNXR62610_i, EC 1.1.1.35
   H(+) + NADH(2-) + 3-oxodecanoyl-CoA <-> (S)-3-hydroxydecanoyl-CoA + NAD(+)  (intracellular)
   Genes: MetaCyc_GJER_310_MONOMER or MetaCyc_GJER_476_MONOMER or MetaCyc_GJER_605_MONOMER or MetaCyc_GJER_1914_MONOMER or MetaCyc_GJER_1725_MONOMER

409. MNXR62629_i, EC 1.1.1.35
   H(+) + NADH(2-) + 3-oxohexanoyl-CoA <-> (S)-3-hydroxyhexanoyl-CoA + NAD(+)  (intracellular)
   Genes: MetaCyc_GJER_310_MONOMER or MetaCyc_GJER_476_MONOMER or MetaCyc_GJER_605_MONOMER or MetaCyc_GJER_1914_MONOMER or MetaCyc_GJER_1725_MONOMER

410. MNXR21331_i, EC 1.1.1.35
   H(+) + NADH(2-) + 4-hydroxybenzoyl-acetyl-CoA <-> 3-(4-hydroxyphenyl)-3-hydroxy-propionyl-CoA + NAD(+)  (intracellular)
   Genes: MetaCyc_GJER_310_MONOMER or MetaCyc_GJER_476_MONOMER or MetaCyc_GJER_605_MONOMER or MetaCyc_GJER_1914_MONOMER or MetaCyc_GJER_1725_MONOMER

411. MNXR21330_i, EC 4.2.1.17
   H2O + 4-coumaroyl-CoA <-> 3-(4-hydroxyphenyl)-3-hydroxy-propionyl-CoA  (intracellular)
   Genes: MetaCyc_GJER_99_MONOMER or MetaCyc_GJER_608_MONOMER or MetaCyc_GJER_1213_MONOMER or MetaCyc_GJER_1924_MONOMER or MetaCyc_GJER_1214_MONOMER or MetaCyc_GJER_1647_MONOMER or MetaCyc_GJER_2244_MONOMER

412. MNXR22345_i, EC 1.1.1.35
   H(+) + NADH(2-) + 3-[(3aS,4S,5R,7aS)-5-hydroxy-7a-methyl-1-oxo-octahydro-1H-inden-4-yl]-3-oxopropanoyl-CoA <-> NAD(+) + 3-[(3aS,4S,5R,7aS)-5-hydroxy-7a-methyl-1-oxo-octahydro-1H-inden-4-yl]-3-hydroxypropanoyl-CoA  (intracellular)
   Genes: MetaCyc_GJER_310_MONOMER or MetaCyc_GJER_476_MONOMER or MetaCyc_GJER_605_MONOMER or MetaCyc_GJER_1914_MONOMER or MetaCyc_GJER_1725_MONOMER

413. MNXR22344_i, EC 4.2.1.-
   H2O + (2E)-3-[(3aS,4S,5R,7aS)-5-hydroxy-7a-methyl-1-oxo-octahydro-1H-inden-4-yl]prop-2-enoyl-CoA <-> 3-[(3aS,4S,5R,7aS)-5-hydroxy-7a-methyl-1-oxo-octahydro-1H-inden-4-yl]-3-hydroxypropanoyl-CoA  (intracellular)

414. MNXR62429_i, EC 1.1.1.35
   H(+) + NADH(2-) + acetoacetyl-CoA <-> (S)-3-hydroxybutanoyl-CoA(4-) + NAD(+)  (intracellular)
   Genes: MetaCyc_GJER_310_MONOMER or MetaCyc_GJER_476_MONOMER or MetaCyc_GJER_605_MONOMER or MetaCyc_GJER_1914_MONOMER or MetaCyc_GJER_1725_MONOMER

415. MNXR22324_i, EC 1.1.1.35
   H(+) + NADH(2-) + 3,22-dioxochol-4-en-24-oyl-CoA <-> NAD(+) + 22-hydroxy-3-oxochol-4-en-24-oyl-CoA  (intracellular)
   Genes: MetaCyc_GJER_310_MONOMER or MetaCyc_GJER_476_MONOMER or MetaCyc_GJER_605_MONOMER or MetaCyc_GJER_1914_MONOMER or MetaCyc_GJER_1725_MONOMER

416. MNXR22320_i, EC 1.1.1.35
   H(+) + NADH(2-) + 3,24-dioxocholest-4-en-26-oyl-CoA <-> NAD(+) + 24-hydroxy-3-oxocholest-4-en-26-oyl-CoA  (intracellular)
   Genes: MetaCyc_GJER_310_MONOMER or MetaCyc_GJER_476_MONOMER or MetaCyc_GJER_605_MONOMER or MetaCyc_GJER_1914_MONOMER or MetaCyc_GJER_1725_MONOMER

417. MNXR62107_i, EC 1.8.1.-
   H2O + NAD(+) + a primary alcohol <-> H(+) + NADH(2-) + alkyl hydroperoxide  (intracellular)
   Genes: MetaCyc_GJER_5_MONOMER or MetaCyc_GJER_3155_MONOMER or MetaCyc_GJER_3156_MONOMER or MetaCyc_GJER_3204_MONOMER

418. MNXR63926_i, EC 1.11.1.15
   thioredoxin + alkyl hydroperoxide <-> thioredoxin disulfide + H2O + a primary alcohol  (intracellular)
   Genes: MetaCyc_GJER_2178_MONOMER

419. MNXR61891_i, EC 3.2.1.31
   acceptor beta-D-glucuronoside + H2O <-> a primary alcohol + D-glucuronate  (intracellular)

420. Glycerophosphodiester glycerophosphohydrolase, EC 3.1.4.46
   H2O + glycerol 1-phosphodiester <-> H(+) + sn-glycerol 3-phosphate(2-) + a primary alcohol  (intracellular)
   Genes: MetaCyc_GJER_4013_MONOMER

421. phosphate-monoester phosphohydrolase, EC 3.1.3.1, 3.1.3.2
   a primary alcohol + phosphate <-> phosphate monoester (0) + H2O  (intracellular)
   Genes: MetaCyc_GJER_1567_MONOMER

422. MNXR63856_i
   sn-glycerol 1-phosphate(2-) + a diacylglycerol prolipoprotein <-> a prolipoprotein + sn-glycerol 3-phosphate(2-)  (intracellular)
   Genes: MetaCyc_GJER_413_MONOMER

423. MNXR61799_i, EC 3.4.23.36
   a prolipoprotein + H2O <-> a cleaved lipoprotein signal peptide + lipoprotein  (intracellular)
   Genes: MetaCyc_GJER_966_MONOMER

424. MNXR55516_i, EC 1.1.5.3, 1.1.99.5
   Ubiquinone-8 + sn-glycerol 3-phosphate(2-) <-> ubiquinol-8 + glycerone phosphate  (intracellular)
   Genes: MetaCyc_GJER_1600_MONOMER or MetaCyc_GJER_2844_MONOMER

425. MNXR49865_i, EC 1.1.5.3
   glycerone phosphate + an electron-transfer-related quinol <-> an electron-transfer-related quinone + sn-glycerol 3-phosphate(2-)  (intracellular)
   Genes: MetaCyc_GJER_1600_MONOMER or MetaCyc_GJER_2844_MONOMER

426. MNXR49244_i, EC 1.1.5.-
   pyruvate + an electron-transfer-related quinol <-> an electron-transfer-related quinone + (R)-lactate  (intracellular)
   Genes: MetaCyc_GJER_207_MONOMER or MetaCyc_GJER_3335_MONOMER

427. MNXR62325_i, EC 1.4.5.1
   H2O + an electron-transfer-related quinone + a D-amino acid <-> NH4(+) + a 2-oxocarboxylate + an electron-transfer-related quinol  (intracellular)
   Genes: MetaCyc_GJER_2202_MONOMER

428. 2-oxo-acid carboxy-lyase (aldehyde-forming), EC 4.1.1.1
   H(+) + a 2-oxocarboxylate <-> CO(2) + aldehyde  (intracellular)
   Genes: MetaCyc_GJER_111_MONOMER or MetaCyc_GJER_1509_MONOMER

429. MNXR63782_i, EC 1.4.3.4
   H2O + dioxygen + monoamine <-> hydrogen peroxide + aldehyde + an alkylamine  (intracellular)
   Genes: MetaCyc_GJER_1960_MONOMER or MetaCyc_GJER_2511_MONOMER

430. MNXR61515_i, EC 2.3.2.13
   an alkylamine + a [protein]-L-glutamine <-> NH4(+) + a protein-N5-alkylglutamine  (intracellular)
   Genes: MetaCyc_GJER_1908_MONOMER

431. MNXR37222_i, EC 2.5.1.61
   4 H(+) + H2O + 4 porphobilinogen(1-) <-> 4 H(+) + 4 NH4(+) + hydroxymethylbilane  (intracellular)
   Genes: MetaCyc_GJER_524_MONOMER

432. MNXR32575_i, EC 4.2.1.75
   H2O + uroporphyrinogen III(8-) <-> hydroxymethylbilane  (intracellular)
   Genes: MetaCyc_GJER_525_MONOMER

433. MNXR24226_i
   H(+) + NH4(+) <-> NH4(+)  (intracellular)

434. MNXR21397_i, EC 6.3.1.-
   H(+) + diphosphate(3-) + N-acetylmuramoyl-L-alanyl-D-isoglutaminyl-N-(β-D-asparaginyl)-L-lysyl-D-alanyl-D-alanine-diphosphoundecaprenyl-N-acetylglucosamine + AMP <-> N-acetylmuramoyl-L-alanyl-D-isoglutaminyl-N-(β-D-asparatyl)-L-lysyl-D-alanyl-D-alanine-diphosphoundecaprenyl-N-acetylglucosamine + NH4(+) + ATP  (intracellular)
   Genes: MetaCyc_GJER_1441_MONOMER

435. MNXR62280_i, EC 1.4.3.4
   H2O + dioxygen + 5-MeOT <-> NH4(+) + hydrogen peroxide + 5-methoxyindoleacetaldehyde  (intracellular)
   Genes: MetaCyc_GJER_1960_MONOMER or MetaCyc_GJER_2511_MONOMER

436. MNXR61471_i, EC 1.7.2.2
   7 H(+) + nitrite + 6 a reduced c-type cytochrome <-> NH4(+) + 2 H2O + 6 ferricytochrome c  (intracellular)

437. MNXR61915_i, EC 1.11.1.5
   2 H2O + 2 ferricytochrome c <-> 2 a reduced c-type cytochrome + hydrogen peroxide  (intracellular)
   Genes: MetaCyc_GJER_948_MONOMER

438. MNXR62554_i, EC 1.7.2.4
   H2O + 2 ferricytochrome c + dinitrogen <-> 2 H(+) + 2 a reduced c-type cytochrome + dinitrogen oxide  (intracellular)
   Genes: MetaCyc_GJER_3545_MONOMER

439. MNXR63083_i, EC 1.7.2.-
   3 H(+) + a reduced c-type cytochrome + nitric oxide <-> ferricytochrome c + hydroxylamine  (intracellular)

440. MNXR61976_i, EC 1.7.2.-
   H2O + 2 ferricytochrome c + hydroxylamine <-> 5 H(+) + nitrite + 2 a reduced c-type cytochrome  (intracellular)

441. MNXR63084_i
   a reduced c-type cytochrome + an oxidized cytochrome c554 <-> a reduced cytochrome c554 + ferricytochrome c  (intracellular)

442. MNXR62049_i, EC 1.9.6.1
   nitrite + ferricytochrome <-> nitrate + ferrocytochrome  (intracellular)
   Genes: MetaCyc_GJER_897_MONOMER or MetaCyc_GJER_898_MONOMER or MetaCyc_GJER_899_MONOMER or MetaCyc_GJER_900_MONOMER or MetaCyc_GJER_1266_MONOMER or MetaCyc_GJER_1267_MONOMER or MetaCyc_GJER_1268_MONOMER or MetaCyc_GJER_1270_MONOMER

443. MNXR52426_i, EC 1.7.5.1
   2 H(+) + nitrite + H2O + a menaquinone <-> 2 H(+) + nitrate + a menaquinol  (intracellular)
   Genes: MetaCyc_GJER_897_MONOMER or MetaCyc_GJER_898_MONOMER or MetaCyc_GJER_899_MONOMER or MetaCyc_GJER_900_MONOMER or MetaCyc_GJER_1266_MONOMER or MetaCyc_GJER_1267_MONOMER or MetaCyc_GJER_1268_MONOMER or MetaCyc_GJER_1270_MONOMER

444. MNXR52112_i, EC 1.3.5.4
   succinate(2-) + a menaquinone <-> a menaquinol + fumarate(2-)  (intracellular)
   Genes: MetaCyc_GJER_1872_MONOMER

445. MNXR63898_i, EC 1.12.99.6
   2 H(+) + H2 + a menaquinone <-> 2 H(+) + a menaquinol  (intracellular)
   Genes: MetaCyc_GJER_95_MONOMER

446. MNXR62553_i, EC 1.7.5.2
   H2O + dinitrogen oxide + a menaquinone <-> 2 nitric oxide + a menaquinol  (intracellular)
   Genes: MetaCyc_GJER_3516_MONOMER or MetaCyc_GJER_3517_MONOMER